Cutibacterium_acnes_KPA171202_SEED_model (Waschina/gapseqEval): Vitamin B6 metabolism
Organism: Cutibacterium acnes KPA171202
9 reactions and 5 genes.
The model file names no subsystems; reactions are grouped by the subsystem or pathway that their identifiers have in BiGG, VMH, KEGG or MetaCyc, so a group may be only a fragment of its pathway.

- H2O + NAD + D-Erythrose4-phosphate → NADH + 2 H+ + 4-Phosphoerythronate in the cytosol_0. D-erythrose 4-phosphate:NAD+ oxidoreductase (EC 1.2.1.72), encoded by fig|267747.46.peg.894.
- NAD + 4-(Phosphonooxy)-threonine ⇌ NADH + H+ + 2-Amino-3-oxo-4-phosphonooxybutyrate in the cytosol_0. NAD-dependent threonine 4-phosphate dehydrogenase (EC 1.1.1.262), encoded by fig|267747.46.peg.325 or fig|267747.46.peg.325.
- H+ + 2-Amino-3-oxo-4-phosphonooxybutyrate → CO2 + 3-Amino-2-oxopropyl phosphate in the cytosol_0. rxn05116, encoded by fig|267747.46.peg.325.
- ATP + Pyridoxal ⇌ ADP + Pyridoxal phosphate + H+ in the cytosol_0. ATP:pyridoxal 5'-phosphotransferase (EC 2.7.1.35), encoded by fig|267747.46.peg.1360.
- H2O + 4-(Phosphonooxy)-threonine → Phosphate + 4-Hydroxy-L-threonine in the cytosol_0. O-Phospho-4-hydroxy-L-threonine phospho-lyase (adding water) (EC 4.2.3.1), encoded by fig|267747.46.peg.1361.
- ATP + Pyridoxol ⇌ ADP + H+ + Pyridoxine phosphate in the cytosol_0. ATP pyridoxine 5 phosphotransferase (EC 2.7.1.-, 2.7.1.35), encoded by fig|267747.46.peg.1360.
- ATP + PM ⇌ ADP + H+ + Pyridoxamine phosphate in the cytosol_0. ATP:pyridoxal 5'-phosphotransferase (EC 2.7.1.35), encoded by fig|267747.46.peg.1360.
- 2-Oxoglutarate + 4-(Phosphonooxy)-threonine ⇌ L-Glutamate + 2-Oxo-3-hydroxy-4-phosphobutanoate in the cytosol_0. O-Phospho-4-hydroxy-L-threonine:2-oxoglutarate aminotransferase (EC 2.6.1.52), encoded by fig|267747.46.peg.528.
- L-Glutamine + D-Ribulose5-phosphate + Glyceraldehyde3-phosphate → Pyridoxal phosphate + 3 H2O + L-Glutamate + H+ + Phosphate in the cytosol_0. Pyridoxal 5 phosphate synthase, encoded by unknown gene.